Urea cycle in Streptococcus pneumoniae GA17457
Subsystem of AGORA2 Streptococcus pneumoniae GA17457, a genome-scale metabolic model of Streptococcus pneumoniae GA17457, version 2.01. It holds 4 reactions and 2 genes.

1. L-Glutamate 5-Semialdehyde Dehydratase (Spontaneous)
   L-Glutamate 5-semialdehyde => 1-Pyrroline-5-carboxylate + H2O + H+  (cytosol)

2. ornithine carbamoyltransferase, EC 2.1.3.3
   Carbamoyl phosphate + Ornithine <=> L-citrulline + H+ + phosphate  (cytosol)
   Genes: 760787.3.2167_21.peg

3. Ornithine Decarboxylase, EC 4.1.1.17
   H+ + Ornithine => CO2 + Putrescine  (cytosol)

4. Spermidine Synthase, EC 2.5.1.16
   S-Adenosylmethioninamine + Putrescine => 5-Methylthioadenosine + H+ + Spermidine  (cytosol)
   Genes: SPAR46_RS07980